Arginine and proline metabolism in an organism or community that the file does not name
Subsystem of universe_draft (cdanielmachado/carveme), a genome-scale metabolic model of an organism or community that the file does not name. It holds 101 reactions.
The model file names no subsystems; reactions are grouped by the subsystem or pathway that their identifiers have in BiGG, VMH, KEGG or MetaCyc, so a group may be only a fragment of its pathway.

- N2-Acetyl-L-ornithine + H2O <=> Acetate + Ornithine in the cytosol. Acetylornithine deacetylase (EC 3.5.1.16), no gene assigned.
- N-Acetyl-L-glutamate 5-semialdehyde + H2O <=> Acetate + L-Glutamate 5-semialdehyde in the cytosol. N-acetylornithine deacetylase, no gene assigned.
- L-Glutamate 5-semialdehyde <=> 1-Pyrroline-5-carboxylate + H+ + H2O in the cytosol. L-glutamate 5-semialdehyde dehydratase (spontaneous), no gene assigned.
- 1-Pyrroline-5-carboxylate + 2 H2O + NAD+ <=> L-Glutamate + H+ + NADH in the cytosol. 1-pyrroline-5-carboxylate dehydrogenase (EC 1.5.1.12), no gene assigned.
- 4-Aminobutanoate + 2-Oxoglutarate <=> L-Glutamate + Succinic semialdehyde in the cytosol. 4-aminobutyrate transaminase (EC 2.6.1.19), no gene assigned.
- Acetyl-CoA + L-Glutamate <=> N-Acetyl-L-glutamate + CoA + H+ in the cytosol. N-acetylglutamate synthase (EC 2.3.1.1), no gene assigned.
- N-Acetyl-L-glutamate + ATP <=> N-Acetyl-L-glutamyl 5-phosphate + ADP in the cytosol. Acetylglutamate kinase (EC 2.7.2.8), no gene assigned.
- N-Acetyl-L-glutamate 5-semialdehyde + NADP+ + Phosphate <=> N-Acetyl-L-glutamyl 5-phosphate + H+ + NADPH in the cytosol. N-acetyl-g-glutamyl-phosphate reductase (EC 1.2.1.38), no gene assigned.
- N2-Acetyl-L-ornithine + 2-Oxoglutarate <=> N-Acetyl-L-glutamate 5-semialdehyde + L-Glutamate in the cytosol. Acetylornithine transaminase (EC 2.6.1.11), no gene assigned.
- 2 ATP + L-Glutamine + H2O + Bicarbonate <=> 2 ADP + Carbamoyl phosphate + L-Glutamate + 2 H+ + Phosphate in the cytosol. Carbamoyl-phosphate synthase (glutamine-hydrolysing) (EC 6.3.5.5), no gene assigned.
- Carbamoyl phosphate + Ornithine <=> L-Citrulline + H+ + Phosphate in the cytosol. Ornithine carbamoyltransferase (EC 2.1.3.3), no gene assigned.
- L-Arginine + H+ + H2O <=> L-Citrulline + Ammonium in the cytosol. Arginine deiminase (EC 3.5.3.6), no gene assigned.
- L-Aspartate + ATP + L-Citrulline <=> AMP + N(omega)-(L-Arginino)succinate + H+ + Diphosphate in the cytosol. Argininosuccinate synthase (EC 6.3.4.5), no gene assigned.
- N(omega)-(L-Arginino)succinate <=> L-Arginine + Fumarate in the cytosol. Argininosuccinate lyase (EC 4.3.2.1), no gene assigned.
- L-Arginine + H+ <=> Agmatine + CO2 in the cytosol. Arginine decarboxylase (EC 4.1.1.19), no gene assigned.
- Agmatine + H2O <=> Putrescine + Urea in the cytosol. Agmatinase (EC 3.5.3.11), no gene assigned.
- H+ + Ornithine <=> CO2 + Putrescine in the cytosol. Ornithine Decarboxylase (EC 4.1.1.17), no gene assigned.
- Acetyl-CoA + Putrescine <=> CoA + H+ + N Acetylputrescine in the cytosol. Putrescine acetyltransferase (EC 2.3.1.57), no gene assigned.
- H2O + O2 + N Acetylputrescine <=> Hydrogen peroxide + Ammonium + N4 Acetylaminobutanal in the cytosol. N acetylputrescine oxygen oxireductase  deaminating (EC 1.4.3.4), no gene assigned.
- H2O + NAD+ + N4 Acetylaminobutanal <=> 2 H+ + NADH + 4 Acetamidobutanoate in the cytosol. N4 AcetylaminobutanalNAD oxidoreductase (EC 1.2.1.3), no gene assigned.
- H2O + O2 + Putrescine <=> 4-Aminobutanal + Hydrogen peroxide + Ammonium in the cytosol. Putrescine:oxygen oxidoreductase (deaminating) (EC 1.4.3.6), no gene assigned.
- 4-Aminobutanal + H2O + NAD+ <=> 4-Aminobutanoate + 2 H+ + NADH in the cytosol. Aminobutyraldehyde dehydrogenase (EC 1.2.1.3), no gene assigned.
- H2O + 4 Guanidinobutanoate <=> 4-Aminobutanoate + Urea in the cytosol. 4-Guanidinobutanoate amidinohydrolase (EC 3.5.3.7), no gene assigned.
- H2O [cytosol] + Spermidine [cytosol] + Ubiquinone 6 [mitochondria] <=> 4-Aminobutanal [cytosol] + 1 3 Diaminopropane [cytosol] + Ubiquinol 6 [mitochondria]. Deoxyhypusine synthase  cytosolicmitochondrial, no gene assigned.
- 2-Oxoglutarate + Putrescine <=> 4-Aminobutanal + L-Glutamate in the cytosol. Putrescine Transaminase (EC 2.6.1.82), no gene assigned.
- 2-Oxoglutarate + L erythro 4 Hydroxyglutamate <=> L-Glutamate + 4 Hydroxy 2 oxoglutarate in the cytosol. L erythro 4 Hydroxyglutamate2 oxoglutarate aminotransferase (EC 2.6.1.23), no gene assigned.
- ATP + L-Glutamate <=> ADP + L-Glutamate 5-phosphate in the cytosol. Glutamate 5-kinase (EC 2.7.2.11), no gene assigned.
- L-Glutamate 5-phosphate + H+ + NADPH <=> L-Glutamate 5-semialdehyde + NADP+ + Phosphate in the cytosol. Glutamate-5-semialdehyde dehydrogenase (EC 1.2.1.41), no gene assigned.
- L-Glutamate 5-phosphate + H+ + NADH <=> L-Glutamate 5-semialdehyde + NAD+ + Phosphate in the cytosol. Glutamate 5 semialdehyde dehydrogenase (EC 1.2.1.41), no gene assigned.
- 2-Oxoglutarate + Ornithine <=> L-Glutamate + L-Glutamate 5-semialdehyde in the cytosol. Ornithine transaminase (EC 2.6.1.13), no gene assigned.
- H2O + N2-Succinyl-L-glutamate <=> L-Glutamate + Succinate in the cytosol. Succinylglutamate desuccinylase (EC 3.5.1.96), no gene assigned.
- 2-Oxoglutarate + N2-Succinyl-L-ornithine <=> L-Glutamate + N2-Succinyl-L-glutamate 5-semialdehyde in the cytosol. Succinylornithine transaminase (EC 2.6.1.81), no gene assigned.
- L-Glutamine + H+ + 2-keto-4-methylthiobutyrate <=> L-Glutamate + L-Methionine in the cytosol. 2-keto-4-methylthiobutyrate transamination, no gene assigned.
- L-Glutamine + 2 H+ + 2-keto-4-methylthiobutyrate <=> L-Glutamate + L-Methionine in the cytosol. 2-keto-4-methylthiobutyrate transamination, no gene assigned.
- L-Glutamate + 2-keto-4-methylthiobutyrate <=> 2-Oxoglutarate + L-Methionine in the cytosol. 2-keto-4-methylthiobutyrate transamination (EC 2.6.1.5, 2.6.1.57), no gene assigned.
- H2O + NAD+ + N2-Succinyl-L-glutamate 5-semialdehyde <=> 2 H+ + NADH + N2-Succinyl-L-glutamate in the cytosol. Succinylglutamic semialdehyde dehydrogenase (EC 1.2.1.71), no gene assigned.
- H2O + NAD+ + Succinic semialdehyde <=> 2 H+ + NADH + Succinate in the cytosol. Succinate-semialdehyde dehydrogenase (NAD) (EC 1.2.1.24), no gene assigned.
- H2O + NADP+ + Succinic semialdehyde <=> 2 H+ + NADPH + Succinate in the cytosol. Succinate-semialdehyde dehydrogenase (NADP) (EC 1.2.1.79), no gene assigned.
- N1-Acetylspermidine + H2O + O2 <=> Hydrogen peroxide + Putrescine + 3-acetamidopropanal in the cytosol. N1-acetylspermidine oxidase (EC 1.5.3.13, 1.5.3.17), no gene assigned.
- H2O + O2 + N1 Acetylspermine <=> Hydrogen peroxide + Spermidine + 3-acetamidopropanal in the cytosol. N1-acetylspermine oxidase (EC 1.5.3.13, 1.5.3.17), no gene assigned.
- Glutathionylspermidine + H2O <=> Reduced glutathione + Spermidine in the cytosol. Glutathionylspermidine amidase (EC 3.5.1.-, 3.5.1.78), no gene assigned.
- ATP + Reduced glutathione + Spermidine <=> ADP + Glutathionylspermidine + H+ + Phosphate in the cytosol. Glutathionylspermidine synthetase (EC 6.3.1.8, 6.3.1.9), no gene assigned.
- Acetyl-CoA + Spermidine <=> N1-Acetylspermidine + CoA + H+ in the cytosol. Spermidine acetyltransferase (EC 2.3.1.57), no gene assigned.
- Acetyl-CoA + Spermidine <=> CoA + H+ + N8-Acetylspermidine in the cytosol. Spermidine acetyltransferase (N8) (EC 2.6.1.29), no gene assigned.
- S-Adenosylmethioninamine + Putrescine <=> 5-Methylthioadenosine + H+ + Spermidine in the cytosol. Spermidine synthase (EC 2.5.1.16), no gene assigned.
- 1,5-Diaminopentane + S-Adenosylmethioninamine <=> 5-Methylthioadenosine + H+ + N-3-aminopropyl-1,5-diaminopentane in the cytosol. Aminopropylcadaverine synthase (EC 2.5.1.16), no gene assigned.
- 5-Methylthioadenosine + H2O <=> 5-Methylthio-D-ribose + Adenine in the cytosol. Methylthioadenosine nucleosidase (EC 3.2.2.9), no gene assigned.
- 5-Methylthio-D-ribose + ATP <=> ADP + H+ + 5-Methylthio-5-deoxy-D-ribose 1-phosphate in the cytosol. 5-methylthioribose kinase (EC 2.7.1.100), no gene assigned.
- 5-Methylthioadenosine + Phosphate <=> Adenine + 5-Methylthio-5-deoxy-D-ribose 1-phosphate in the cytosol. 5  methylthioadenosine phosphorylase (EC 2.4.2.28), no gene assigned.
- 5-Methylthio-5-deoxy-D-ribose 1-phosphate <=> 5-Methylthio-5-deoxy-D-ribulose 1-phosphate in the cytosol. 5-methylthioribose-1-phosphate isomerase (EC 5.3.1.23), no gene assigned.
- 5-Methylthio-5-deoxy-D-ribulose 1-phosphate <=> H2O + 2,3-diketo-5-methylthio-1-phosphopentane in the cytosol. 5-Methylthio-5-deoxy-D-ribulose 1-phosphate dehydratase (EC 4.2.1.109), no gene assigned.
- H2O + O2 + 2,3-diketo-5-methylthio-1-phosphopentane <=> Formate + 2 H+ + Phosphate + 2-keto-4-methylthiobutyrate in the cytosol. 2,3-diketo-5-methylthio-1-phosphopentane degradation reaction, no gene assigned.
- 3 H2O + 2,3-diketo-5-methylthio-1-phosphopentane <=> Formate + 6 H+ + Phosphate + 2-keto-4-methylthiobutyrate in the cytosol. 2 3 diketo 5 methylthio 1 phosphopentane degradation reaction, no gene assigned.
- 3 H2O + 2 NAD+ + 2,3-diketo-5-methylthio-1-phosphopentane <=> Formate + 4 H+ + 2 NADH + Phosphate + 2-keto-4-methylthiobutyrate in the cytosol. 2,3-diketo-5-methylthio-1-phosphopentane degradation reaction, no gene assigned.
- L-Arginine + Pyruvate <=> L-Alanine + 2-Oxoarginine in the cytosol. L Arginine pyruvate transaminase (EC 2.6.1.84), no gene assigned.
- H+ + 2-Oxoarginine <=> CO2 + 4-Guanidinobutanal in the cytosol. Oxoarginine decarboxylase (EC 4.1.1.75), no gene assigned.
- H2O + NAD+ + 4-Guanidinobutanal <=> 2 H+ + NADH + 4 Guanidinobutanoate in the cytosol. 4 Guanidinobutanoate (EC 1.2.1.54), no gene assigned.
- H2O + 4 Guanidinobutanamide <=> Ammonium + 4 Guanidinobutanoate in the cytosol. Amidase (EC 3.5.1.4), no gene assigned.
- L-Arginine + Succinyl-CoA <=> CoA + H+ + N2-Succinyl-L-arginine in the cytosol. Arginine succinyltransferase (EC 2.3.1.109), no gene assigned.
- 2 H+ + 2 H2O + N2-Succinyl-L-arginine <=> CO2 + 2 Ammonium + N2-Succinyl-L-ornithine in the cytosol. Succinylarginine dihydrolase (EC 3.5.3.23), no gene assigned.
- L-Arginine + NADPH + O2 <=> L-Citrulline + 2 H+ + NADP+ + Nitric oxide in the cytosol. Nitric-oxide synthase (EC 1.14.13.39), no gene assigned.
- NADPH + 2 O2 + 2 Nwharg c <=> 2 L-Citrulline + H+ + 2 H2O + NADP+ + 2 Nitric oxide in the cytosol. Nitric Oxide Synthase (NO forming) (EC 1.14.13.39), no gene assigned.
- H+ + NADPH + 2 O2 + 2 Nwharg c <=> 2 L-Citrulline + 2 H2O + NADP+ + 2 Nitric oxide in the cytosol. N-(omega)-Hydroxyarginine,NADPH:oxygen oxidoreductase (nitric-oxide-forming) (EC 1.14.13.39), no gene assigned.
- L-Arginine + H+ + NADPH + O2 <=> H2O + NADP+ + Nwharg c in the cytosol. L-Arginine,NADPH:oxygen oxidoreductase (N-(omega)-hydroxyarginine-forming) (EC 1.14.13.39), no gene assigned.
- H+ + NADH + Succinic semialdehyde <=> Gamma-hydroxybutyrate + NAD+ in the cytosol. Gamma-hydroxybutyrate dehydrogenase (NADH) (EC 1.1.1.61), no gene assigned.
- 1-Pyrroline-5-carboxylate + 2 H+ + NADPH <=> NADP+ + L-Proline in the cytosol. Pyrroline-5-carboxylate reductase (EC 1.5.1.2), no gene assigned.
- H2O + L-Prolinylglycine <=> Glycine + L-Proline in the cytosol. Aminopeptidase (pro-gly), no gene assigned.
- Ornithine <=> Ammonium + L-Proline in the cytosol. Ornithine cyclodeaminase (EC 4.3.1.12), no gene assigned.
- 1-Pyrroline-5-carboxylate + 2 H+ + NADH <=> NAD+ + L-Proline in the cytosol. Pyrroline-5-carboxylate reductase(nadh) (EC 1.5.99.8), no gene assigned.
- NAD+ + L-Proline <=> 1-Pyrroline-5-carboxylate + 2 H+ + NADH in the cytosol. Proline oxidase  L proline  NAD (EC 1.5.99.8), no gene assigned.
- FAD + L-Proline <=> 1-Pyrroline-5-carboxylate + FADH2 + H+ in the cytosol. Proline dehydrogenase (EC 1.5.99.8), no gene assigned.
- S-Adenosyl-L-methionine + H+ <=> S-Adenosylmethioninamine + CO2 in the cytosol. Adenosylmethionine decarboxylase (EC 4.1.1.50), no gene assigned.
- L-Arginine + H+ <=> CO2 + Agmatine in the mitochondria. Arginine decarboxylase, mitochondrial (EC 4.1.1.19), no gene assigned.
- H2O + Agmatine <=> Putrescine + Urea in the mitochondria. Agmatinase (m) (EC 3.5.3.11), no gene assigned.
- L-Arginine + H+ <=> Agmatine + CO2 in the periplasm. Arginine decarboxylase (EC 4.1.1.19), no gene assigned.
- 2 ATP + L-Glutamine + H2O + Bicarbonate <=> 2 ADP + Carbamoyl phosphate + L-Glutamate + 2 H+ + Phosphate in the nucleus. CBPSn (EC 6.3.5.5), no gene assigned.
- O2 + Pro D c <=> Hydrogen peroxide + H+ + 1p2cbxl x in the peroxisome/glyoxysome. D-proline oxidase, perixosomal (EC 1.4.3.3), no gene assigned.
- 2-Oxoglutarate + L erythro 4 Hydroxyglutamate <=> 4 Hydroxy 2 oxoglutarate + L-Glutamate in the peroxisome/glyoxysome. L erythro 4 Hydroxyglutamate2 oxoglutarate aminotransferase  peroxisomal (EC 2.6.1.23), no gene assigned.
- H+ + NADPH + L-Glutamate 5-phosphate <=> NADP+ + Phosphate + L-Glutamate 5-semialdehyde in the peroxisome/glyoxysome. Glutamate-5-semialdehyde dehydrogenase, glyoxysome (EC 1.2.1.41), no gene assigned.
- Trans 4 Hydroxy L proline + NAD+ <=> L 1 Pyrroline 3 hydroxy 5 carboxylate + 2 H+ + NADH in the mitochondria. L hydroxyproline dehydrogenase  NAD   mitochondrial (EC 1.5.1.2), no gene assigned.
- Trans 4 Hydroxy L proline + NADP+ <=> L 1 Pyrroline 3 hydroxy 5 carboxylate + 2 H+ + NADPH in the mitochondria. L hydroxyproline dehydrogenase  NADP   mitochondrial (EC 1.5.1.2), no gene assigned.
- L 1 Pyrroline 3 hydroxy 5 carboxylate + 2 H2O + NAD+ <=> L erythro 4 Hydroxyglutamate + H+ + NADH in the mitochondria. L 1 pyrroline 3 hydroxy 5 carboxylate dehydrogenase (EC 1.5.1.12), no gene assigned.
- L 4 Hydroxyglutamate semialdehyde + H2O + NAD+ <=> L erythro 4 Hydroxyglutamate + 2 H+ + NADH in the mitochondria. L 4 hydroxyglutamate semialdehyde dehydrogenase  mitochondrial (EC 1.2.1.88), no gene assigned.
- L erythro 4 Hydroxyglutamate + Oxaloacetate <=> 4 Hydroxy 2 oxoglutarate + L-Aspartate in the mitochondria. L-erythro-4-Hydroxyglutamate:2-oxoglutarate aminotransferase 2, mitochondrial, no gene assigned.
- 4 Hydroxy 2 oxoglutarate <=> Pyruvate + Glyoxylate in the mitochondria. 2-dehydro-3-deoxy-phosphogluconate aldolase, mitochondrial (EC 4.1.3.42), no gene assigned.
- 2-Oxoglutarate + L erythro 4 Hydroxyglutamate <=> 4 Hydroxy 2 oxoglutarate + L-Glutamate in the mitochondria. L erythro 4 Hydroxyglutamate2 oxoglutarate aminotransferase  mitochondrial (EC 2.6.1.23), no gene assigned.
- N-Acetyl-L-glutamate 5-semialdehyde + L-Glutamate <=> N2-Acetyl-L-ornithine + 2-Oxoglutarate in the mitochondria. Acteylornithine transaminase  irreversible  mitochondrial (EC 2.6.1.11), no gene assigned.
- N2-Acetyl-L-ornithine + L-Glutamate <=> N-Acetyl-L-glutamate + Ornithine in the mitochondria. Ornithine transacetylase  irreversible  mitochondrial (EC 2.3.1.35), no gene assigned.
- N-Acetyl-L-glutamate + ATP <=> N-Acetyl-L-glutamyl 5-phosphate + ADP in the mitochondria. Acetylglutamate kinase  mitochondrial (EC 2.7.2.8), no gene assigned.
- L 1 Pyrroline 3 hydroxy 5 carboxylate + 2 H2O + NADP+ <=> L erythro 4 Hydroxyglutamate + H+ + NADPH in the mitochondria. L-1-Pyrroline-3-hydroxy-5-carboxylate:NADP+ oxidoreductase Arginine and proline metabolism EC:1.5.1.12 (EC 1.2.1.88), no gene assigned.
- L 1 Pyrroline 3 hydroxy 5 carboxylate + H2O + H+ <=> L 4 Hydroxyglutamate semialdehyde in the mitochondria. L 1 Pyrroline 3 hydroxy 5 carboxylate spontaneous conversion to L 4 Hydroxyglutamate semialdehyde  mitochondrial, no gene assigned.
- H2O + NAD+ + N4 Acetylaminobutanal <=> 2 H+ + NADH + 4 Acetamidobutanoate in the mitochondria. N4-Acetylaminobutanal:NAD+ oxidoreductase (m) (EC 1.2.1.3), no gene assigned.
- O2 + 2-Oxoglutarate + L-Proline <=> Trans 4 Hydroxy L proline + CO2 + Succinate in the endoplasmic reticulum. L-Proline,2-oxoglutarate:oxygen oxidoreductase (4-hydroxylating) (ER) (EC 1.14.11.2), no gene assigned.
- 2 H+ + NADH + L 1 Pyrroline 3 hydroxy 5 carboxylate <=> NAD+ + Trans 4 Hydroxy L proline in the cytosol. L hydroxyproline reductase  NAD (EC 1.5.1.2), no gene assigned.
- 2 H+ + NADPH + L 1 Pyrroline 3 hydroxy 5 carboxylate <=> NADP+ + Trans 4 Hydroxy L proline in the cytosol. L hydroxyproline reductase  NADP (EC 1.5.1.2), no gene assigned.
- NAD+ + Trans 4 Hydroxy L proline <=> 2 H+ + NADH + L 1 Pyrroline 3 hydroxy 5 carboxylate in the cytosol. Trans-4-Hydroxy-L-proline:NAD+ 5-oxidoreductase Arginine and proline metabolism EC:1.5.1.2, no gene assigned.
- 2 H2O + NAD+ + L 1 Pyrroline 3 hydroxy 5 carboxylate <=> H+ + NADH + L erythro 4 Hydroxyglutamate in the cytosol. L-1-pyrroline-3-hydroxy-5-carboxylate dehydrogenase (EC 1.5.1.12), no gene assigned.
- 1-Pyrroline-5-carboxylate + 2 H+ + NADPH <=> NADP+ + L-Proline in the mitochondria. Pyrroline-5-carboxylate reductase, mitochondria (EC 1.5.1.2), no gene assigned.
- 1-Pyrroline-5-carboxylate + 2 H+ + NADH <=> NAD+ + L-Proline in the mitochondria. Pyrroline-5-carboxylate reductase (m) (EC 1.5.99.8), no gene assigned.
- NAD+ + L-Proline <=> 1-Pyrroline-5-carboxylate + 2 H+ + NADH in the mitochondria. Proline oxidase  NAD   mitochondrial (EC 1.5.99.8), no gene assigned.
- FAD + L-Proline <=> 1-Pyrroline-5-carboxylate + FADH2 + H+ in the mitochondria. Proline dehydrogenase (m) (EC 1.5.99.8), no gene assigned.